Lipoic acid metabolism - Rhizobium sp. SL42
KEGG pathway rhiu00785
Organism: Rhizobium sp. SL42 (Prokaryotes > Bacteria > Alphaproteobacteria > Rhizobium)
Genes are placed on KEGG's reference pathway by orthology. The organism may not use every step.
Only part of this genome's gene assignments is listed here.
Class: Metabolism > Metabolism of cofactors and vitamins

Reactions:
* [Protein]-S8-aminomethyldihydrolipoyllysine + Tetrahydrofolate <=> Dihydrolipoylprotein + 5,10-Methylenetetrahydrofolate + Ammonia (R04125, EC 2.1.2.10). Catalysed by glycine cleavage system T protein (aminomethyltransferase): gcvT (IM739_13535).
* [Dihydrolipoyllysine-residue succinyltransferase] S-glutaryldihydrolipoyllysine => Enzyme N6-(dihydrolipoyl)lysine + Glutaryl-CoA. Glutaryl-CoA + Enzyme N6-(dihydrolipoyl)lysine <=> CoA + [Dihydrolipoyllysine-residue succinyltransferase] S-glutaryldihydrolipoyllysine (R02571, EC 2.3.1.61). Catalysed by 2-oxoglutarate dehydrogenase E2 component (dihydrolipoamide succinyltransferase): odhB (IM739_01500).
* [Dihydrolipoyllysine-residue succinyltransferase] S-succinyldihydrolipoyllysine => Succinyl-CoA + Enzyme N6-(dihydrolipoyl)lysine. Succinyl-CoA + Enzyme N6-(dihydrolipoyl)lysine <=> CoA + [Dihydrolipoyllysine-residue succinyltransferase] S-succinyldihydrolipoyllysine (R02570, EC 2.3.1.61). Catalysed by 2-oxoglutarate dehydrogenase E2 component (dihydrolipoamide succinyltransferase): odhB.
